One subsystem of Lactobacillus plantarum strain MF1298 (Tjmoutinho/Lactobacillus), a genome-scale metabolic model of Lactiplantibacillus plantarum: 16 reactions and 19 genes.
The model file names no subsystems; reactions are grouped by the subsystem or pathway that their identifiers have in BiGG, VMH, KEGG or MetaCyc, so a group may be only a fragment of its pathway.

- Neu5Ac <-> Pyruvate + N-Acetyl-D-mannosamine in the cytosol. N-Acetylneuraminate pyruvate-lyase (N-acetyl-D-mannosamine-forming) (EC 2.7.1.59, 4.1.3.3, 4.2.1.66), encoded by 1590_._323_._peg_._3004 or 1590_._323_._peg_._3004.
- ATP + N-Acetyl-D-mannosamine <-> ADP + H+ + N-Acetylmannosamine 6-phosphate in the cytosol. ATP:N-acyl-D-mannosamine 6-phosphotransferase (EC 2.7.1.60), encoded by 1590_._323_._peg_._2491 or 1590_._323_._peg_._3005 or 1590_._323_._peg_._3063.
- N-Acetyl-D-glucosamine 6-phosphate <-> N-Acetylmannosamine 6-phosphate in the cytosol. N-Acetyl-D-glucosamine 6-phosphate 2-epimerase (EC 5.1.3.9), encoded by 1590_._323_._peg_._3003.
- ATP + L-Arabinose <-> ADP + H+ + beta-L-Arabinose 1-phosphate in the cytosol. ATP:L-arabinose 1-phosphotransferase (EC 2.7.1.46), encoded by 1590_._323_._peg_._2981.
- CDPparatose <-> CDPtyvelose in the cytosol. CDP-3,6-dideoxy-D-glucose 2-epimerase (EC 5.1.3.10), encoded by 1590_._323_._peg_._959.
- H2O + N-Acetyl-D-glucosamine 6-phosphate <-> Acetate + D-Glucosamine phosphate in the cytosol. N-Acetyl-D-glucosamine-6-phosphate amidohydrolase (EC 3.5.1.25), encoded by 1590_._323_._peg_._481.
- H2O + D-Glucosamine phosphate -> NH3 + D-fructose-6-phosphate in the cytosol. D-glucosamine-6-phosphate aminohydrolase (ketol isomerizing) (EC 3.5.99.6), encoded by 1590_._323_._peg_._204.
- D-Glucosamine1-phosphate <-> D-Glucosamine phosphate in the cytosol. D-Glucosamine 1-phosphate 1,6-phosphomutase (EC 5.4.2.10), encoded by 1590_._323_._peg_._650.
- NADP + UDP-MurNAc <-> NADPH + H+ + UDP-N-acetylglucosamine enolpyruvate in the cytosol. UDP-N-acetylmuramate:NADP+ oxidoreductase (EC 1.1.1.158, 1.3.1.98), encoded by 1590_._323_._peg_._644.
- UDP-N-acetylglucosamine + Phosphoenolpyruvate <-> Phosphate + UDP-N-acetylglucosamine enolpyruvate in the cytosol. Phosphoenolpyruvate:UDP-N-acetyl-D-glucosamine 1-carboxyvinyl-transferase (EC 2.5.1.7), encoded by 1590_._323_._peg_._1994 or 1590_._323_._peg_._431.
- Acetyl-CoA + D-Glucosamine1-phosphate -> CoA + H+ + N-Acetyl-D-glucosamine1-phosphate in the cytosol. Acetyl-CoA:D-glucosamine-1-phosphate N-acetyltransferase (EC 2.3.1.157), encoded by 1590_._323_._peg_._412 and 1590_._323_._peg_._412.
- UTP + N-Acetyl-D-glucosamine1-phosphate <-> PPi + UDP-N-acetylglucosamine in the cytosol. UTP:N-acetyl-alpha-D-glucosamine-1-phosphate uridylyltransferase (EC 2.7.7.23), encoded by (1590_._323_._peg_._412 and 1590_._323_._peg_._412) or 1590_._323_._peg_._20.
- H2O + UDP-N-acetylglucosamine -> UDP + N-Acetyl-D-mannosamine in the cytosol. UDP-N-acetyl-D-glucosamine 2-epimerase (EC 3.2.1.183, 5.1.3.14), encoded by 1590_._323_._peg_._959.
- UDP-N-acetylglucosamine <-> UDP-N-acetyl-D-galactosamine in the cytosol. UDP-N-acetyl-D-glucosamine 4-epimerase (EC 5.1.3.2, 5.1.3.7), encoded by 1590_._323_._peg_._1765 or 1590_._323_._peg_._2932 or 1590_._323_._peg_._551.
- UDP-N-acetylglucosamine <-> UDP-N-acetyl-D-mannosamine in the cytosol. UDP-N-acetyl-D-glucosamine 2-epimerase (EC 5.1.3.14), encoded by 1590_._323_._peg_._959.
- ATP + D-Galacturonate <-> ADP + H+ + D-Galacturonate 1-phosphate in the cytosol. ATP:D-galacturonate 1-phosphotransferase (EC 2.7.1.44), encoded by 1590_._323_._peg_._1295.

Subsystem: Amino sugar and nucleotide sugar metabolism